Published model iRC1080: Butanoate metabolism
Organism: an organism that the file does not name
7 reactions and 9 genes.
The model file names no subsystems; reactions are grouped by the subsystem or pathway that their identifiers have in BiGG, VMH, KEGG or MetaCyc, so a group may be only a fragment of its pathway.

1. 2-Acetolactate pyruvate-lyase (carboxylating), chloroplast, EC 2.2.1.6
   2-(alpha-Hydroxyethyl)thiamine diphosphate + Pyruvate -> (S)-2-Acetolactate + Thiamine diphosphate  (chloroplast)
   Genes: CRv4_Au5.s23.g9893.t1 and CRv4_Au5.s29.g10106.t1

2. 2-Acetolactate pyruvate-lyase (carboxylating), mitochondria, EC 2.2.1.6
   2-(alpha-Hydroxyethyl)thiamine diphosphate + Pyruvate -> (S)-2-Acetolactate + Thiamine diphosphate  (mitochondria)
   Genes: CRv4_Au5.s23.g9893.t1 and CRv4_Au5.s29.g10106.t1

3. butanal:NAD+ oxidoreductase (CoA-acylating), chloroplast, EC 1.2.1.10, 1.2.1.57, 1.2.1.87
   Butanal + Coenzyme A + Nicotinamide adenine dinucleotide -> Butanoyl-CoA + H+ + Nicotinamide adenine dinucleotide - reduced  (chloroplast)
   Genes: CRv4_Au5.s20.g8212.t1

4. butanol synthase, EC 1.1.1, 1.1.1.-
   Butanal + H+ + Nicotinamide adenine dinucleotide - reduced -> 1-Butanol + Nicotinamide adenine dinucleotide  (cytosol)
   Genes: CRv4_Au5.s2.g9503.t1

5. 3-Hydroxybutanoate:NAD+ oxidoreductase, glyoxysome, EC 1.1.1.30
   (R)-3-Hydroxybutanoate + Nicotinamide adenine dinucleotide <-> Acetoacetate + H+ + Nicotinamide adenine dinucleotide - reduced  (glyoxysome)
   Genes: CRv4_Au5.s7.g14479.t1

6. succinate-semialdehyde:NAD+ oxidoreductase, chloroplast, EC 1.2.1.16, 1.2.1.24
   H2O + Nicotinamide adenine dinucleotide + Succinic semialdehyde -> 2 H+ + Nicotinamide adenine dinucleotide - reduced + Succinate  (chloroplast)
   Genes: CRv4_Au5.s8.g15095.t1

7. carbonic anhydrase, EC 4.2.1.1
   H+ + Bicarbonate <-> CO2 + H2O  (cytosol)
   Genes: CRv4_Au5.s13.g5206.t2 or CRv4_Au5.s4.g11737.t1 or CRv4_Au5.s4.g11738.t1